Glycine, serine, alanine, and threonine metabolism in Salmonella enterica subsp enterica serovar Agona str 37 F 02
Subsystem of AGORA2 Salmonella enterica subsp enterica serovar Agona str 37 F 02, a genome-scale metabolic model of Salmonella enterica subsp enterica serovar Agona str 37 F 02, version 2.01. It holds 20 reactions and 35 genes.

reaction | equation | compartment | EC | gene rule | PMID
aspartate kinase, irreversible | L-aspartate + ATP => 4-Phospho-L-aspartate + ADP | cytosol | - | 1265651.3.1422.peg or 1265651.3.3090.peg or 1265651.3.3650.peg | -
aspartate-semialdehyde dehydrogenase | L-Aspartate 4-semialdehyde + NADP+ + phosphate <=> 4-Phospho-L-aspartate + H+ + NADPH | cytosol | 1.2.1.11 | 1265651.3.718_2.peg | -
Choline sulfate sulfohydrolase | Choline sulfate + H2O => Choline + H+ + sulfate | cytosol | 3.1.6.6 | SA37_RS07740 | -
choline dehydrogenase | Choline + NAD+ => betaine aldehyde + H+ + NADH | cytosol | 1.1.1.-, 1.1.1.1 | SA37_RS25740 or SA37_RS25860 or WP_000864936.1 or WP_000152567.1 or SA37_RS21635 | -
homoserine dehydrogenase (NADH) | L-homoserine + NAD+ <=> L-Aspartate 4-semialdehyde + H+ + NADH | cytosol | 1.1.1.3 | 1265651.3.3090_1.peg or 1265651.3.3650_1.peg | -
homoserine dehydrogenase (NADPH) | L-homoserine + NADP+ <=> L-Aspartate 4-semialdehyde + H+ + NADPH | cytosol | 1.1.1.3 | 1265651.3.3090.peg or 1265651.3.3650.peg | -
homoserine kinase | ATP + L-homoserine => ADP + H+ + O-phosphonato-L-homoserine(2-) | cytosol | 2.7.1.39 | 1265651.3.3651_6.peg | -
Threonine Synthase | H2O + O-phosphonato-L-homoserine(2-) => phosphate + L-threonine | cytosol | 4.2.3.1 | 1265651.3.3652.peg | -
Threonine aldolase | L-threonine => Acetaldehyde + Glycine | cytosol | - | 1265651.3.3451.peg | -
glycine-cleavage complex | Glycine + H+ + Lipoylprotein => S-Aminomethyldihydrolipoylprotein + CO2 | cytosol | 1.4.4.2 | SA37_RS07120 | -
glycine cleavage complex | S-Aminomethyldihydrolipoylprotein + 5,6,7,8-Tetrahydrofolate => Dihydrolipolprotein + 5,10-Methylenetetrahydrofolate + Ammonium | cytosol | 2.1.2.10 | (SA37_RS07130 and SA37_RS07125) or (SA37_RS15990 or WP_001028589.1) | -
glycine-cleavage complex | Dihydrolipolprotein + NAD+ => H+ + Lipoylprotein + NADH | cytosol | 1.8.1.4 | (SA37_RS07120 and SA37_RS07125) or (unknown gene and SA37_RS07125 and unknown gene) or WP_000972961.1 | -
Glycine Hydroxymethyltransferase, Reversible | L-serine + 5,6,7,8-Tetrahydrofolate <=> Glycine + H2O + 5,10-Methylenetetrahydrofolate | cytosol | 2.1.2.1 | 1265651.3.923.peg | -
glycine C-acetyltransferase irreversible | Acetyl-CoA + Glycine => L-2-amino-3-oxobutanoic acid + CoA | cytosol | - | 1265651.3.4531_4.peg | -
L-threonine dehydrogenase | NAD+ + L-threonine => L-2-amino-3-oxobutanoic acid + H+ + NADH | cytosol | 1.1.1.103 | 1265651.3.4532.peg | -
L-Threonine Deaminase | L-threonine => 2-Oxobutanoate + Ammonium | cytosol | 4.3.1.19 | 1265651.3.3715_3.peg or 1265651.3.4092_2.peg | -
O-carbamoyl-L-serine ammonia-lyase (decarboxylating; pyruvate-forming) | H2O + H+ + O-Carbamoyl-L-serine <=> CO2 + 2 Ammonium + Pyruvate | cytosol | - | WP_000624277.1 or WP_000626384.1 or WP_001518989.1 | -
Phosphoserine Transaminase | 3-phosphonatooxypyruvate(3-) + L-glutamate => 2-Oxoglutarate + O-Phospho-L-serine | cytosol | 2.6.1.52 | 1265651.3.2062_2.peg | -
Phosphoserine Phosphatase (L-Serine) | H2O + O-Phospho-L-serine => phosphate + L-serine | cytosol | 3.1.3.3 | 1265651.3.3627_4.peg or 1265651.3.3628_4.peg or 1265651.3.4432_4.peg | -
d_Serine deaminase | D-serine => Ammonium + Pyruvate | cytosol | 4.3.1.18 | WP_000427987.1 or SA37_RS22180 | -

Genes: 1265651.3.718_2.peg, 1265651.3.1422.peg, 1265651.3.3090.peg, 1265651.3.3650.peg, SA37_RS25740, SA37_RS25860, WP_000864936.1, WP_000152567.1, SA37_RS21635, SA37_RS07740, SA37_RS07120, SA37_RS07130, SA37_RS07125, SA37_RS15990, WP_001028589.1, WP_000972961.1, 1265651.3.923.peg, 1265651.3.4531_4.peg, 1265651.3.3090_1.peg, 1265651.3.3650_1.peg, 1265651.3.3651_6.peg, WP_000624277.1, WP_000626384.1, WP_001518989.1, 1265651.3.2062_2.peg, 1265651.3.3627_4.peg, 1265651.3.3628_4.peg, 1265651.3.4432_4.peg, WP_000427987.1, SA37_RS22180, 1265651.3.3451.peg, 1265651.3.4532.peg, 1265651.3.3715_3.peg, 1265651.3.4092_2.peg, 1265651.3.3652.peg